Path2Models BMID000000142158: Porphyrin and chlorophyll metabolism
Organism: Meiothermus ruber (strain ATCC 35948 / DSM 1279 / VKM B-1258 / 21)
32 reactions and 20 genes.
The model assigns no subsystems; reactions are grouped by the KEGG pathway of their KEGG reaction, so a group may be only a fragment of its pathway. Arrows are two-way because the pipeline did not curate directions.

1. adenosylcobyric acid:(R)-1-aminopropan-2-yl phosphate ligase (MNXR469_i), EC 6.3.1.10
   H(+) + ADP + adenosylcobinamide phosphate(1-) + phosphate ⇌ (R)-1-ammoniopropan-2-yl phosphate(1-) + ATP + adenosylcobyrate  (intracellular)
   Genes: MetaCyc_GI6U_987_MONOMER

2. R05225 (MNXR36170_i), EC 6.3.5.10
   4 H(+) + 4 ADP + adenosylcobyrate + 4 L-glutamate + 4 phosphate ⇌ adenosylcob(III)yrinate a,c-diamide + 4 H2O + 4 ATP + 4 L-glutamine zwitterion  (intracellular)
   Genes: MetaCyc_GI6U_3104_MONOMER

3. R05224 (MNXR36169_i), EC 6.3.5.9
   2 H2O + 2 ATP + 2 L-glutamine zwitterion + hydrogenobyrinate ⇌ 2 H(+) + 2 ADP + 2 L-glutamate + 2 phosphate + hydrogenobyrinate a,c-diamide  (intracellular)
   Genes: MetaCyc_GI6U_418_MONOMER or MetaCyc_GI6U_3104_MONOMER

4. L-glutamate:tRNA(Glu) ligase (AMP-forming) (MNXR48752_i), EC 6.1.1.17, 6.1.1.24
   ATP + L-glutamate + tRNA(Glu) ⇌ diphosphate(3-) + AMP + L-glutamyl-tRNA(Glu)  (intracellular)
   Genes: MetaCyc_GI6U_2625_MONOMER

5. L-glutamate-semialdehyde: NADP+ oxidoreductase(L-glutamyl-tRNA(Glu)-forming) (MNXR48203_i), EC 1.2.1.70
   H(+) + NADPH + L-glutamyl-tRNA(Glu) ⇌ (S)-4-amino-5-oxopentanoic acid zwitterion + NADP(+) + tRNA(Glu)  (intracellular)
   Genes: MetaCyc_GI6U_1429_MONOMER

6. (S)-4-Amino-5-oxopentanoate 4,5-aminomutase (MNXR2422_i), EC 5.4.3.8
   5-aminolevulinate ⇌ (S)-4-amino-5-oxopentanoic acid zwitterion  (intracellular)
   Genes: MetaCyc_GI6U_1428_MONOMER

7. magnesium-protoporphyrin-IX 13-monomethyl ester,NADPH:oxygen oxidoreductase (hydroxylating) (MNXR51738_i), EC 1.14.13.81
   H2O + NADP(+) + 131-hydroxy-magnesium-protoporphyrin IX 13-monomethyl ester ⇌ H(+) + dioxygen + NADPH + magnesium-protoporphyrin IX 13-monomethyl ester  (intracellular)

8. S-adenosyl-L-methionine:magnesium-protoporphyrin-IX O-methyltransferase (MNXR51131_i), EC 2.1.1.11
   S-adenosyl-L-homocysteine + magnesium-protoporphyrin IX 13-monomethyl ester ⇌ S-adenosyl-L-methionine + Mg-protoporphyrin  (intracellular)

9. S-adenosyl-L-methionine:precorrin-4 C11 methyltransferase (MNXR4113_i), EC 2.1.1.133
   H(+) + precorrin-5(8-) + S-adenosyl-L-homocysteine ⇌ precorrin-4(8-) + S-adenosyl-L-methionine  (intracellular)
   Genes: MetaCyc_GI6U_871_MONOMER

10. coproporphyrinogen-III:S-adenosyl-L-methionine oxidoreductase(decarboxylating) (MNXR1273_i), EC 1.3.99.22
   2 CO(2) + 2 5'-deoxyadenosine + protoporphyrinogen(2-) + 2 L-methionine zwitterion ⇌ 2 S-adenosyl-L-methionine + coproporphyrinogen III(4-)  (intracellular)
   Genes: MetaCyc_GI6U_1757_MONOMER

11. Coproporphyrinogen:oxygen oxidoreductase(decarboxylating) (MNXR1272_i), EC 1.3.3.3
   2 H(+) + dioxygen + coproporphyrinogen III(4-) ⇌ 2 CO(2) + 2 H2O + protoporphyrinogen(2-)  (intracellular)

12. Uroporphyrinogen-III carboxy-lyase (MNXR5288_i), EC 4.1.1.37
   4 H(+) + uroporphyrinogen III(8-) ⇌ 4 CO(2) + coproporphyrinogen III(4-)  (intracellular)
   Genes: MetaCyc_GI6U_1435_MONOMER

13. Uroporphyrinogen I carboxy-lyase (MNXR5289_i), EC 4.1.1.37
   4 H(+) + uroporphyrinogen I ⇌ 4 CO(2) + coproporphyrinogen I  (intracellular)
   Genes: MetaCyc_GI6U_1435_MONOMER

14. protoporphyrinogen-IX:oxygen oxidoreductase (MNXR56673_i), EC 1.3.3.4
   3 hydrogen peroxide + Protoporphyrin ⇌ protoporphyrinogen(2-) + 3 dioxygen  (intracellular)
   Genes: MetaCyc_GI6U_2175_MONOMER or MetaCyc_GI6U_1438_MONOMER

15. magnesium-protoporphyrin-IX 13-monomethyl ester,NADPH:oxygen oxidoreductase (hydroxylating) (MNXR37660_i), EC 1.14.13.81
   2 H2O + NADP(+) + 131-oxo-magnesium-protoporphyrin IX 13-monomethyl ester ⇌ H(+) + dioxygen + NADPH + 131-hydroxy-magnesium-protoporphyrin IX 13-monomethyl ester  (intracellular)

16. magnesium-protoporphyrin-IX 13-monomethyl ester,NADPH:oxygen oxidoreductase (hydroxylating) (MNXR37661_i), EC 1.14.13.81
   2 H2O + NADP(+) + divinyl protochlorophyllide a ⇌ H(+) + dioxygen + NADPH + 131-oxo-magnesium-protoporphyrin IX 13-monomethyl ester  (intracellular)

17. Magnesium-protoporphyrin IX chelatase (MNXR55730_i), EC 6.6.1.1
   H2O + ATP + Mg(2+) + Protoporphyrin ⇌ 3 H(+) + ADP + phosphate + Mg-protoporphyrin  (intracellular)
   Genes: MetaCyc_GI6U_2474_MONOMER

18. Chlorophyllide-a:NADP+ 7,8-oxidoreductase (MNXR38018_i), EC 1.3.1.33
   H(+) + NADPH + monovinyl protochlorophyllide a ⇌ NADP(+) + chlorophyllide a  (intracellular)

19. ATP-dependent ferredoxin:protochlorophyllide-a 7,8-oxidoreductase (MNXR60060_i), EC 1.3.7.7
   reduced ferredoxin + 2 ATP + chlorophyllide a ⇌ oxidized ferredoxin + 2 ADP + 2 phosphate + monovinyl protochlorophyllide a  (intracellular)

20. chlorophyllide-a:NADP+ oxidoreductase (MNXR38021_i), EC 1.3.1.33, 1.3.1.75
   H(+) + NADPH + divinyl protochlorophyllide a ⇌ NADP(+) + monovinyl protochlorophyllide a  (intracellular)

21. protoheme IX farnesyltransferase (MNXR55622_i), EC 2.5.1.-
   H2O + heme b + Farnesyl diphosphate ⇌ diphosphate(3-) + ferroheme o  (intracellular)
   Genes: MetaCyc_GI6U_720_MONOMER

22. R05222 (MNXR356_i), EC 2.7.7.62
   H(+) + GTP + adenosylcobinamide phosphate(1-) ⇌ diphosphate(3-) + adenosylcobinamide-GDP  (intracellular)
   Genes: MetaCyc_GI6U_237_MONOMER

23. R05223 (MNXR496_i), EC 2.7.8.26
   H(+) + GMP(3-) + adenosylcobalamin ⇌ adenosylcobinamide-GDP + alpha-ribazole  (intracellular)
   Genes: MetaCyc_GI6U_240_MONOMER

24. R04594 (MNXR4671_i), EC 3.1.3.73
   alpha-ribazole + phosphate ⇌ alpha-ribazole 5'-phosphate(2-) + H2O  (intracellular)
   Genes: MetaCyc_GI6U_236_MONOMER

25. Nicotinate-nucleotide:dimethylbenzimidazole phospho-D-ribosyltransferase (MNXR3837_i), EC 2.4.2.21
   H(+) + alpha-ribazole 5'-phosphate(2-) + nicotinate ⇌ 5,6-dimethylbenzimidazole + nicotinate beta-D-ribonucleotide  (intracellular)
   Genes: MetaCyc_GI6U_238_MONOMER

26. hydrogenobyrinic-acid-a,c-diamide:cobalt cobalt-ligase (ADP-forming) (MNXR55153_i), EC 6.6.1.2
   H2O + ATP + Co(2+) + hydrogenobyrinate a,c-diamide ⇌ 3 H(+) + ADP + phosphate + cob(II)yrinic acid a,c diamide(4-)  (intracellular)

27. Precorrin 8X 11,12-methylmutase (MNXR32101_i), EC 5.4.1.2
   H(+) + precorrin-8X(7-) ⇌ hydrogenobyrinate  (intracellular)

28. protoheme ferro-lyase (protoporphyrin-forming) (MNXR55401_i), EC 4.99.1.1
   2 H(+) + heme b ⇌ Fe(2+) + Protoporphyrin  (intracellular)
   Genes: MetaCyc_GI6U_1437_MONOMER

29. S-Adenosyl-L-methionine:uroporphyrin-III C-methyltransferase (MNXR55914_i), EC 4.99.1.4
   H(+) + 2 H(+) + siroheme ⇌ Fe(2+) + sirohydrochlorin  (intracellular)
   Genes: MetaCyc_GI6U_871_MONOMER

30. ATP:cob(I)alamin Co-beta-adenosyltransferase (MNXR39725_i), EC 2.5.1.17
   H(+) + ATP + cob(I)alamin ⇌ triphosphate(4-) + adenosylcobalamin  (intracellular)
   Genes: MetaCyc_GI6U_2537_MONOMER

31. ATP:cobinamide Cobeta-adenosyltransferase (MNXR1053_i), EC 2.5.1.17
   H(+) + cob(I)inamide + ATP ⇌ triphosphate(4-) + adenosylcobinamide  (intracellular)
   Genes: MetaCyc_GI6U_2537_MONOMER

32. 5-aminolevulinate hydro-lyase (adding 5-aminolevulinate and cyclizing; porphobilinogen-forming) (MNXR4380_i), EC 4.2.1.24
   H(+) + 2 H2O + porphobilinogen(1-) ⇌ 2 5-aminolevulinate  (intracellular)
   Genes: MetaCyc_GI6U_1432_MONOMER